Path2Models BMID000000141626: Butirosin and neomycin biosynthesis
Organism: Halopiger xanaduensis (strain DSM 18323 / JCM 14033 / SH-6)
3 reactions and 4 genes.
The model assigns no subsystems; reactions are grouped by the KEGG pathway of their KEGG reaction, so a group may be only a fragment of its pathway. Arrows are two-way because the pipeline did not curate directions.

1. ATP:D-glucose 6-phosphotransferase (MNXR2720_i), EC 2.7.1.1, 2.7.1.2
   H(+) + beta-D-glucose 6-phosphate(2-) + ADP ⇌ ATP + D-glucopyranose  (intracellular)
   Genes: HALXA_RS09455

2. FMNH2:NAD+ oxidoreductase (MNXR55427_i), EC 1.5.1.-, 1.5.1.29, 1.5.1.39, 1.5.1.41, 1.5.1.42
   2 H(+) + NADH(2-) + flavin mononucleotide ⇌ FMNH2 + NAD(+)  (intracellular)
   Genes: MetaCyc_GIXL_794_MONOMER

3. FMNH2:NADP+ oxidoreductase (MNXR55424_i), EC 1.5.1.-, 1.5.1.29, 1.5.1.38, 1.5.1.39
   2 H(+) + flavin mononucleotide + NADPH ⇌ FMNH2 + NADP(+)  (intracellular)
   Genes: MetaCyc_GIXL_425_MONOMER or MetaCyc_GIXL_779_MONOMER